Ubiquinone and other terpenoid-quinone biosynthesis in Lactiplantibacillus plantarum
Subsystem of Lactobacillus plantarum strain ATCC 8014 (Tjmoutinho/Lactobacillus), a genome-scale metabolic model of Lactiplantibacillus plantarum. It holds 7 reactions and 8 genes.
The model file names no subsystems; reactions are grouped by the subsystem or pathway that their identifiers have in BiGG, VMH, KEGG or MetaCyc, so a group may be only a fragment of its pathway.

1. L-Tyrosine:2-oxoglutarate aminotransferase (rxn00527_c), EC 2.6.1.1, 2.6.1.5, 2.6.1.57
   2-Oxoglutarate + L-Tyrosine <-> L-Glutamate + p-hydroxyphenylpyruvate  (cytosol)
   Genes: (1590_._602_._peg_._1756 or 1590_._602_._peg_._2301 or 1590_._602_._peg_._2302 or 1590_._602_._peg_._3103 or 1590_._602_._peg_._641 or 1590_._602_._peg_._643 or 1590_._602_._peg_._935) or 1590_._602_._peg_._1396

2. all-trans-octaprenyl-diphosphate:4-hydroxybenzoate 3-octaprenyltransferase (rxn03893_c), EC 2.5.1.-, 2.5.1.39
   4-Hydroxybenzoate + Farnesylfarnesylgeraniol -> PPi + H+ + 3-Octaprenyl-4-hydroxybenzoate  (cytosol)

3. 3-octaprenyl-4-hydroxybenzoate carboxy-lyase (rxn03393_c), EC 4.1.1.-
   H+ + 3-Octaprenyl-4-hydroxybenzoate -> CO2 + 2-Octaprenylphenol  (cytosol)

4. rxn03397_c, EC 2.1.1.201
   S-Adenosyl-L-methionine + 2-Octaprenyl-6-methoxy-1,4-benzoquinone -> S-Adenosyl-homocysteine + H+ + 2-Octaprenyl-3-methyl-6-methoxy-1,4-benzoquinone  (cytosol)

5. 2-Octaprenyl-3-methyl-6-methoxy-1,4-benzoquinone ,NADPH2:oxygen oxidoreductase (rxn04139_c), EC 1.14.13.-
   NADPH + O2 + H+ + 2-Octaprenyl-3-methyl-6-methoxy-1,4-benzoquinone -> H2O + NADP + 2-Octaprenyl-3-methyl-5-hydroxy-6-methoxy-1,4-benzoquinone  (cytosol)

6. 3-demethylubiquinone-9 3-o-methyltransferase (rxn11946_c), EC 2.1.1.64
   S-Adenosyl-L-methionine + 2-Octaprenyl-3-methyl-5-hydroxy-6-methoxy-1,4-benzoquinone -> S-Adenosyl-homocysteine + H+ + Ubiquinone-8  (cytosol)

7. S-adenosyl-L-methionine:3-(all-trans-octaprenyl)benzene-1,2-diol 2-O-methyltransferase (rxn03395_c), EC 2.1.1.222
   S-Adenosyl-L-methionine + 2-Octaprenyl-6-hydroxyphenol -> S-Adenosyl-homocysteine + H+ + 2-Octaprenyl-6-methoxyphenol  (cytosol)